Pyrimidine metabolism - Actinobacillus suis H91-0380
KEGG pathway asi00240
Organism: Actinobacillus suis H91-0380 (Prokaryotes > Bacteria > other Gammaproteobacteria > Actinobacillus)
Genes are placed on KEGG's reference pathway by orthology. The organism may not use every step.
Class: Metabolism > Nucleotide metabolism

## Pyrimidine deoxyribonucleotide biosynthesis, UDP => dTTP (module M00938, complete in this genome)
Step 1: UDP => dUDP. dUDP + Thioredoxin disulfide + H2O <=> Thioredoxin + UDP (R02018, EC 1.17.4.1). Catalysed by ribonucleoside-diphosphate reductase alpha chain: ASU2_01705, ASU2_06375; ribonucleoside-diphosphate reductase beta chain: nrdB (ASU2_01700), ASU2_06380.
Step 2: dUDP <=> dUTP. ATP + dUDP <=> ADP + dUTP (R02331, EC 2.7.4.6). Catalysed by nucleoside-diphosphate kinase: ndk (ASU2_02240).
Step 3: dUTP => dUMP. dUTP + H2O <=> dUMP + Diphosphate (R02100, EC 3.6.1.23). Catalysed by dUTP diphosphatase: dut (ASU2_07365).
Step 4: dUMP => dTMP. dUMP + 5,10-Methylenetetrahydrofolate <=> Dihydrofolate + dTMP (R02101, EC 2.1.1.45). Catalysed by thymidylate synthase: thyA (ASU2_06550).
Step 5: dTMP => dTDP. ATP + dTMP <=> ADP + dTDP (R02094, EC 2.7.4.9). Catalysed by dTMP kinase: tmk (ASU2_08280).
Step 6: dTDP <=> dTTP. ATP + dTDP <=> ADP + dTTP (R02093, EC 2.7.4.6). Catalysed by nucleoside-diphosphate kinase: ndk.

## Pyrimidine ribonucleotide biosynthesis, UMP => UDP/UTP,CDP/CTP (module M00052, complete in this genome)
Step 1: UMP <=> UDP. ATP + UMP <=> ADP + UDP (R00158, EC 2.7.4.22). Catalysed by uridylate kinase: pyrH (ASU2_04240).
Step 2: UDP <=> UTP. ATP + UDP <=> ADP + UTP (R00156, EC 2.7.4.6). Catalysed by nucleoside-diphosphate kinase: ndk.
Step 3: UTP => CTP. ATP + UTP + Ammonia <=> ADP + Orthophosphate + CTP (R00571, EC 6.3.4.2). Catalysed by CTP synthase: pyrG (ASU2_06445). Alternatively: ATP + UTP + L-Glutamine + H2O <=> ADP + Orthophosphate + CTP + L-Glutamate (R00573, EC 6.3.4.2). Catalysed by CTP synthase: pyrG.
Step 4: CTP <=> CDP. ATP + CDP <=> ADP + CTP (R00570, EC 2.7.4.6). Catalysed by nucleoside-diphosphate kinase: ndk.

## Deoxyribonucleotide biosynthesis, ADP/GDP/CDP/UDP => dATP/dGTP/dCTP/dUTP (module M00053, complete in this genome)
Step 1: ADP => dADP. dADP + Thioredoxin disulfide + H2O <=> Thioredoxin + ADP (R02017, EC 1.17.4.1). Catalysed by ribonucleoside-diphosphate reductase alpha chain: ASU2_01705, ASU2_06375; ribonucleoside-diphosphate reductase beta chain: nrdB, ASU2_06380.
Step 2: dADP => dATP. ATP + dADP <=> ADP + dATP (R01137, EC 2.7.4.6). Catalysed by nucleoside-diphosphate kinase: ndk.
Step 3: New starting compound: GDP => dGDP. dGDP + Thioredoxin disulfide + H2O <=> GDP + Thioredoxin (R02019, EC 1.17.4.1). Catalysed by ribonucleoside-diphosphate reductase alpha chain: ASU2_01705, ASU2_06375; ribonucleoside-diphosphate reductase beta chain: nrdB, ASU2_06380.
Step 4: dGDP => dGTP. ATP + dGDP <=> ADP + dGTP (R01857, EC 2.7.4.6). Catalysed by nucleoside-diphosphate kinase: ndk.
Step 5: New starting compound: CDP => dCDP. dCDP + Thioredoxin disulfide + H2O <=> Thioredoxin + CDP (R02024, EC 1.17.4.1). Catalysed by ribonucleoside-diphosphate reductase alpha chain: ASU2_01705, ASU2_06375; ribonucleoside-diphosphate reductase beta chain: nrdB, ASU2_06380.
Step 6: dCDP <=> dCTP. ATP + dCDP <=> ADP + dCTP (R02326, EC 2.7.4.6). Catalysed by nucleoside-diphosphate kinase: ndk.
Step 7: New starting compound: UDP => dUDP. Reaction R02018 (ASU2_01705, ASU2_06375, nrdB, ASU2_06380), as in step 1 of module M00938.
Step 8: dUDP <=> dUTP. Reaction R02331 (ndk), as in step 2 of module M00938.

## De novo pyrimidine biosynthesis, glutamine (+ PRPP) => UMP (module M00051, partly present)
Step 1: L-Glutamine => Carbamoyl phosphate. Reaction R00575. No gene is listed for this step.
Step 2: Carbamoyl phosphate => N-Carbamoyl-L-aspartate. Reaction R01397. No gene is listed for this step.
Step 3: N-Carbamoyl-L-aspartate <=> (S)-Dihydroorotate. Reaction R01993. No gene is listed for this step.
Step 4: (S)-Dihydroorotate <=> Orotate. (S)-Dihydroorotate + Quinone <=> Orotate + Hydroquinone (R01868, EC 1.3.5.2). Catalysed by dihydroorotate dehydrogenase: ASU2_03100.
Step 5: Orotate + 5-Phospho-alpha-D-ribose 1-diphosphate <=> Orotidine 5'-phosphate. Orotidine 5'-phosphate + Diphosphate <=> Orotate + 5-Phospho-alpha-D-ribose 1-diphosphate (R01870, EC 2.4.2.10). Catalysed by orotate phosphoribosyltransferase: pyrE (ASU2_05435).
Step 6: Orotidine 5'-phosphate => UMP. Orotidine 5'-phosphate <=> UMP + CO2 (R00965, EC 4.1.1.23). Catalysed by orotidine-5'-phosphate decarboxylase: ASU2_03400.

## Further reactions
  3-Oxopropanoate => 3-Hydroxypropanoate. 3-Hydroxypropanoate + NADP+ <=> 3-Oxopropanoate + NADPH + H+ (R09289, EC 1.1.1.-). Catalysed by 3-hydroxy acid dehydrogenase / malonic semialdehyde reductase: ASU2_03045.
  Uracil => UMP. UMP + Diphosphate <=> Uracil + 5-Phospho-alpha-D-ribose 1-diphosphate (R00966, EC 2.4.2.9). Catalysed by uracil phosphoribosyltransferase: upp (ASU2_05170); pyrimidine operon attenuation protein / uracil phosphoribosyltransferase: ASU2_05155.
  UMP => Uridine. UMP + H2O <=> Uridine + Orthophosphate (R00963, EC 3.1.3.5, 3.1.3.-). Catalysed by 5'/3'-nucleotidase: surE (ASU2_07535); pyrimidine 5'-nucleotidase: ASU2_06465; 5'-nucleotidase / UDP-sugar diphosphatase: ushA (ASU2_03130).
  Uridine => UMP. ATP + Uridine <=> ADP + UMP (R00964, EC 2.7.1.48). Catalysed by uridine kinase: ASU2_04840.
  UMP => Uracil. UMP + H2O <=> Uracil + D-Ribose 5-phosphate (R12955, EC 3.2.2.10). Catalysed by pyrimidine/purine-5'-nucleotide nucleosidase: ASU2_06390.
  Uridine => UMP. UTP + Uridine <=> UDP + UMP (R00967). Catalysed by uridine kinase: ASU2_04840.
  Uridine => UMP. GTP + Uridine <=> GDP + UMP (R00968, EC 2.7.1.48). Catalysed by uridine kinase: ASU2_04840.
  Uridine => UMP. ITP + Uridine <=> IDP + UMP (R00970). Catalysed by uridine kinase: ASU2_04840.
  Uridine <=> Uracil. Uridine + Orthophosphate <=> Uracil + alpha-D-Ribose 1-phosphate (R01876, EC 2.4.2.3). Catalysed by uridine phosphorylase: ASU2_08155.
  Uridine => UMP. dGTP + Uridine <=> dGDP + UMP (R01880). Catalysed by uridine kinase: ASU2_04840.
  Uridine => UMP. dTTP + Uridine <=> dTDP + UMP (R02097). Catalysed by uridine kinase: ASU2_04840.
  Uridine => UMP. dCTP + Uridine <=> dCDP + UMP (R02327). Catalysed by uridine kinase: ASU2_04840.
  Uridine => UMP. dUTP + Uridine <=> dUDP + UMP (R02332). Catalysed by uridine kinase: ASU2_04840.
  dUMP => dUDP. ATP + dUMP <=> ADP + dUDP (R02098, EC 2.7.4.9). Catalysed by dTMP kinase: tmk.
  dUMP => Deoxyuridine. dUMP + H2O <=> Deoxyuridine + Orthophosphate (R02102, EC 3.1.3.5, 3.1.3.-). Catalysed by 5'/3'-nucleotidase: surE; pyrimidine 5'-nucleotidase: ASU2_06465; 5'-nucleotidase / UDP-sugar diphosphatase: ushA.
  Deoxyuridine => dUMP. ATP + Deoxyuridine <=> ADP + dUMP (R02099, EC 2.7.1.21). Catalysed by thymidine kinase: ASU2_03945.
  Deoxyuridine <=> Uracil. Deoxyuridine + Orthophosphate <=> Uracil + 2-Deoxy-D-ribose 1-phosphate (R02484, EC 2.4.2.3). Catalysed by uridine phosphorylase: ASU2_08155.
  dTMP => Thymidine. dTMP + H2O <=> Thymidine + Orthophosphate (R01569, EC 3.1.3.5, 3.1.3.-). Catalysed by 5'/3'-nucleotidase: surE; pyrimidine 5'-nucleotidase: ASU2_06465; 5'-nucleotidase / UDP-sugar diphosphatase: ushA.
  Thymidine => dTMP. ATP + Thymidine <=> ADP + dTMP (R01567, EC 2.7.1.21). Catalysed by thymidine kinase: ASU2_03945.
  dTMP => Thymine. dTMP + H2O <=> Thymine + 2-Deoxy-D-ribose 1-phosphate (R12956, EC 3.2.2.10). Catalysed by pyrimidine/purine-5'-nucleotide nucleosidase: ASU2_06390.
  dTTP => dTMP. dTTP + H2O <=> dTMP + Diphosphate (R11323, EC 3.6.1.9, 3.6.1.-). Catalysed by nucleoside triphosphate diphosphatase: ASU2_03915; nucleoside triphosphate pyrophosphatase: ASU2_01445.
  UTP => UMP. UTP + H2O <=> UMP + Diphosphate (R00662, EC 3.6.1.9, 3.6.1.-). Catalysed by nucleoside triphosphate diphosphatase: ASU2_03915; nucleoside triphosphate pyrophosphatase: ASU2_01445.
  UTP => dUTP. UTP + Formate <=> dUTP + CO2 + H2O (R11635, EC 1.1.98.6). Catalysed by ribonucleoside-triphosphate reductase (formate): ASU2_06290.
  CTP => CMP. CTP + H2O <=> CMP + Diphosphate (R00515, EC 3.6.1.9, 3.6.1.-). Catalysed by nucleoside triphosphate diphosphatase: ASU2_03915; nucleoside triphosphate pyrophosphatase: ASU2_01445.
  CMP => Cytosine. CMP + H2O <=> Cytosine + D-Ribose 5-phosphate (R00510, EC 3.2.2.10). Catalysed by pyrimidine/purine-5'-nucleotide nucleosidase: ASU2_06390.
  Cytidine => CMP. ATP + Cytidine <=> ADP + CMP (R00513, EC 2.7.1.48). Catalysed by uridine kinase: ASU2_04840.
  CMP => Cytidine. CMP + H2O <=> Cytidine + Orthophosphate (R00511, EC 3.1.3.5, 3.1.3.-). Catalysed by 5'/3'-nucleotidase: surE; pyrimidine 5'-nucleotidase: ASU2_06465; 5'-nucleotidase / UDP-sugar diphosphatase: ushA.
  Cytidine => CMP. UTP + Cytidine <=> UDP + CMP (R00516). Catalysed by uridine kinase: ASU2_04840.
  CMP <=> CDP. ATP + CMP <=> ADP + CDP (R00512, EC 2.7.4.25). Catalysed by CMP/dCMP kinase: cmk (ASU2_03375).
  dCMP => Deoxycytidine. dCMP + H2O <=> Deoxycytidine + Orthophosphate (R01664, EC 3.1.3.5, 3.1.3.-). Catalysed by 5'/3'-nucleotidase: surE; pyrimidine 5'-nucleotidase: ASU2_06465; 5'-nucleotidase / UDP-sugar diphosphatase: ushA.
  dCMP <=> dCDP. ATP + dCMP <=> ADP + dCDP (R01665, EC 2.7.4.25). Catalysed by CMP/dCMP kinase: cmk.
  2'-Deoxy-5-hydroxymethylcytidine-5'-diphosphate => 2'-Deoxy-5-hydroxymethylcytidine-5'-triphosphate. 2'-Deoxy-5-hydroxymethylcytidine-5'-diphosphate + ATP <=> 2'-Deoxy-5-hydroxymethylcytidine-5'-triphosphate + ADP (R00139, EC 2.7.4.6). Catalysed by nucleoside-diphosphate kinase: ndk.
  Deoxycytidine => Deoxyuridine. Deoxycytidine + H2O <=> Deoxyuridine + Ammonia (R02485, EC 3.5.4.5). Catalysed by cytidine deaminase: ASU2_00105.
  dCTP => dUTP. dCTP + H2O <=> dUTP + Ammonia (R02325, EC 3.5.4.13). Catalysed by dCTP deaminase: dcd (ASU2_04845).
  Cytidine => CMP. GTP + Cytidine <=> GDP + CMP (R00517, EC 2.7.1.48). Catalysed by uridine kinase: ASU2_04840.
  Cytidine => CMP. dATP + Cytidine <=> dADP + CMP (R01548). Catalysed by uridine kinase: ASU2_04840.
  Cytidine => Uridine. Cytidine + H2O <=> Uridine + Ammonia (R01878, EC 3.5.4.5). Catalysed by cytidine deaminase: ASU2_00105.
  Cytidine => CMP. dGTP + Cytidine <=> dGDP + CMP (R02091). Catalysed by uridine kinase: ASU2_04840.
  Cytidine => CMP. dCTP + Cytidine <=> dCDP + CMP (R02371). Catalysed by uridine kinase: ASU2_04840.
  Cytidine => CMP. dUTP + Cytidine <=> dUDP + CMP (R02372). Catalysed by uridine kinase: ASU2_04840.
  CTP => dCTP. CTP + Formate <=> dCTP + CO2 + H2O (R11636, EC 1.1.98.6). Catalysed by ribonucleoside-triphosphate reductase (formate): ASU2_06290.
  2',3'-Cyclic UMP => 3'-UMP. 2',3'-Cyclic UMP + H2O <=> 3'-UMP (R03538, EC 3.1.4.16). Catalysed by 2',3'-cyclic-nucleotide 2'-phosphodiesterase / 3'-nucleotidase: cpdB (ASU2_03820), ASU2_09800.
  3'-UMP => Uridine. 3'-UMP + H2O <=> Uridine + Orthophosphate (R01877, EC 3.1.3.6). Catalysed by 2',3'-cyclic-nucleotide 2'-phosphodiesterase / 3'-nucleotidase: cpdB, ASU2_09800; 5'/3'-nucleotidase: surE.
  2',3'-Cyclic CMP => 3'-CMP. 2',3'-Cyclic CMP + H2O <=> 3'-CMP (R03929, EC 3.1.4.16). Catalysed by 2',3'-cyclic-nucleotide 2'-phosphodiesterase / 3'-nucleotidase: cpdB, ASU2_09800.
  3'-CMP => Cytidine. 3'-CMP + H2O <=> Cytidine + Orthophosphate (R02370, EC 3.1.3.6). Catalysed by 2',3'-cyclic-nucleotide 2'-phosphodiesterase / 3'-nucleotidase: cpdB, ASU2_09800; 5'/3'-nucleotidase: surE.

## Compounds on the reference map, across all species
UDP; DNA; RNA; CMP; CTP; L-Glutamine; UTP; Urea; beta-Alanine; UMP; Uracil; CDP; 5-Phospho-alpha-D-ribose 1-diphosphate; Carbamoyl phosphate; Thymine; Thymidine; 3-Oxopropanoate; dCMP; Orotate; Uridine; (S)-Dihydroorotate; dTDP; dTMP; dUMP; Cytosine; Malonate; 5,6-Dihydrouracil; N-Carbamoyl-L-aspartate; dCTP; dTTP; dUTP; Cytidine; Deoxyuridine; 2-Deoxy-D-ribose 1-phosphate; dCDP; Barbiturate; Deoxycytidine; 3',5'-Cyclic CMP; 3-Hydroxypropanoate; Orotidine 5'-phosphate; Pseudouridine 5'-phosphate; (R)-3-Amino-2-methylpropanoate; dUDP; 3'-UMP; Carbamate; Pseudouridine; Methylmalonate; 2',3'-Cyclic CMP; 2',3'-Cyclic UMP; 5-Methylcytosine; 3-Ureidopropionate; 5-Hydroxymethyldeoxycytidylate; 5-Methylbarbiturate; 3'-CMP; P1,P4-Bis(5'-uridyl) tetraphosphate; 2'-Deoxy-5-hydroxymethylcytidine-5'-diphosphate; 2'-Deoxy-5-hydroxymethylcytidine-5'-triphosphate; 3-Oxo-3-ureidopropanoate; (Z)-3-Ureidoacrylate peracid; (Z)-3-Peroxyaminoacrylate; Aminoacrylate; Ureidoacrylate; 3-Oxo-3-ureidoisobutyrate; (R)-5,6-Dihydrothymine; (R)-3-Ureidoisobutyrate; 3',5'-Cyclic UMP

## Modules complete in this genome
  Pyrimidine ribonucleotide biosynthesis, UMP => UDP/UTP,CDP/CTP (M00052)
  Deoxyribonucleotide biosynthesis, ADP/GDP/CDP/UDP => dATP/dGTP/dCTP/dUTP (M00053)
  Pyrimidine deoxyribonucleotide biosynthesis, UDP => dTTP (M00938)

## Related pathways
  Pentose phosphate pathway; Arginine biosynthesis; Alanine, aspartate and glutamate metabolism; Valine, leucine and isoleucine degradation; beta-Alanine metabolism
